Sulfur metabolism in Serratia marcescens
Subsystem of Serratia_marcescens_subsp__marcescens_ATCC_13880_SEED_model (auz107/DS_Lab), a genome-scale metabolic model of Serratia marcescens. It holds 4 reactions and 7 genes.
The model file names no subsystems; reactions are grouped by the subsystem or pathway that their identifiers have in BiGG, VMH, KEGG or MetaCyc, so a group may be only a fragment of its pathway.

1. thiosulfate:cyanide sulfurtranserase, EC 2.8.1.1
   H2S2O3 + HCN <-> Sulfite + Thiocyanate  (cytosol_0)
   Genes: kb|g.242798.CDS.1332

2. hydrogen-sulfide:NADP+ oxidoreductase, EC 1.8.1.2
   3 NADP + 3 H2O + H2S <-> 4 H+ + Sulfite + 3 NADPH  (cytosol_0)
   Genes: kb|g.242798.CDS.289 and (kb|g.242798.CDS.693 or kb|g.242798.CDS.4023)

3. adenosine 3',5'-bisphosphate,sulfite:oxidized-thioredoxin oxidoreductase, EC 1.8.4.8
   3-phosphoadenylylsulfate + trdrd -> trdox + Adenosine 3-5-bisphosphate + Sulfite  (cytosol_0)
   Genes: kb|g.242798.CDS.409 and unknown gene

4. FMNH2-dependent monooxygenase (methanesulfonate), EC 1.14.14.34
   FMNH2 + methanesulfonate + O2 -> H2O + Sulfite + Formaldehyde + FMN  (cytosol_0)
   Genes: kb|g.242798.CDS.4279 or kb|g.242798.CDS.2853

Genes: kb|g.242798.CDS.1332, kb|g.242798.CDS.409, kb|g.242798.CDS.4279, kb|g.242798.CDS.2853, kb|g.242798.CDS.289, kb|g.242798.CDS.693, kb|g.242798.CDS.4023